GCA_010669225.1 (dienerlab/2026_strain_course): L-arginine biosynthesis I (via L-ornithine)
Organism: an organism or community that the file does not name
9 reactions and 10 genes.

- H2O + 2 ATP + L-Glutamine + H2CO3 → Phosphate + 2 H+ + 2 ADP + Carbamoylphosphate + L-Glutamate in the cytosol. hydrogen-carbonate:L-glutamine amido-ligase (ADP-forming, carbamate-phosphorylating) (EC 6.3.5.5), encoded by CP048627_1_1913 and CP048627_1_1914.
- Acetyl-CoA + L-Glutamate → H+ + CoA + N-Acetyl-L-glutamate in the cytosol. Acetyl-CoA:L-glutamate N-acetyltransferase (EC 2.3.1.1), encoded by CP048627_1_340 or CP048627_1_345.
- ATP + N-Acetyl-L-glutamate ⇌ ADP + n-acetylglutamyl-phosphate in the cytosol. ATP:N-acetyl-L-glutamate 5-phosphotransferase (EC 2.7.2.8), encoded by CP048627_1_344.
- Phosphate + NADP + 2-Acetamido-5-oxopentanoate ⇌ H+ + NADPH + n-acetylglutamyl-phosphate in the cytosol. N-acetyl-L-glutamate-5-semialdehyde:NADP+ 5-oxidoreductase (phosphrylating) (EC 1.2.1.38), encoded by CP048627_1_346.
- 2-Oxoglutarate + N-Acetylornithine ⇌ L-Glutamate + 2-Acetamido-5-oxopentanoate in the cytosol. N2-Acetyl-L-ornithine:2-oxoglutarate aminotransferase (EC 2.6.1.11), encoded by CP048627_1_1276 or CP048627_1_343.
- Carbamoylphosphate + Ornithine → Phosphate + H+ + Citrulline in the cytosol. Carbamoyl-phosphate:L-ornithine carbamoyltransferase (EC 2.1.3.3), encoded by CP048627_1_342.
- ATP + L-Aspartate + Citrulline → PPi + 2 H+ + AMP + L-Argininosuccinate in the cytosol. L-Citrulline:L-aspartate ligase (AMP-forming) (EC 6.3.4.5), encoded by CP048627_1_341.
- L-Argininosuccinate ⇌ Fumarate + L-Arginine in the cytosol. 2-(Nomega-L-arginino)succinate arginine-lyase (fumarate-forming) (EC 4.3.2.1), encoded by CP048627_1_340.
- NH3 + 2 ATP + H2CO3 → Phosphate + 2 H+ + 2 ADP + Carbamoylphosphate in the cytosol. rxn07456 (EC 6.3.5.5), encoded by CP048627_1_1913 and CP048627_1_1914.